Pathway: Biosynthesis of nucleotide sugars - Bernardetia aquimarina
KEGG pathway ber01250
Organism: Bernardetia aquimarina (Prokaryotes > Bacteria > Bacteroidota > Bernardetia)
Derived from the reference map by orthology, which does not show that the pathway is active here.
Only part of this genome's gene assignments is listed here.
Class: Pathway map

Reactions
* UDP-N-acetyl-alpha-D-glucosamine => UDP-2-acetamido-2,6-dideoxy-beta-L-arabino-hexos-4-ulose. UDP-N-acetyl-alpha-D-glucosamine <=> UDP-2-acetamido-2,6-dideoxy-beta-L-arabino-hexos-4-ulose + H2O (R09697, EC 4.2.1.115). Catalysed by UDP-N-acetylglucosamine 4,6-dehydratase: pseB (ACE193_24005).
* D-Fructose 6-phosphate => D-Glucosamine 6-phosphate. L-Glutamine + D-Fructose 6-phosphate <=> L-Glutamate + D-Glucosamine 6-phosphate (R00768, EC 2.6.1.16). Catalysed by glutamine---fructose-6-phosphate transaminase (isomerizing): glmS (ACE193_05400).
* UDP-N-acetyl-alpha-D-glucosamine => UDP-N-acetyl-3-(1-carboxyvinyl)-D-glucosamine. Phosphoenolpyruvate + UDP-N-acetyl-alpha-D-glucosamine <=> UDP-N-acetyl-3-(1-carboxyvinyl)-D-glucosamine + Orthophosphate (R00660, EC 2.5.1.7). Catalysed by UDP-N-acetylglucosamine 1-carboxyvinyltransferase: murA (ACE193_24350).
* ADP-D-glycero-beta-D-manno-heptose <=> ADP-L-glycero-beta-D-manno-heptose (R05176, EC 5.1.3.20). Catalysed by ADP-L-glycero-D-manno-heptose 6-epimerase: rfaD (ACE193_14455).
* D-Mannose 1-phosphate => GDP-mannose. GTP + D-Mannose 1-phosphate <=> Diphosphate + GDP-mannose (R00885, EC 2.7.7.13). Catalysed by mannose-1-phosphate guanylyltransferase: ACE193_03680.
* GDP-mannose => GDP-4-dehydro-6-deoxy-D-mannose. GDP-mannose <=> GDP-4-dehydro-6-deoxy-D-mannose + H2O (R00888, EC 4.2.1.47). Catalysed by GDPmannose 4,6-dehydratase: gmd (ACE193_01620).
* 3-Deoxy-D-manno-octulosonate => CMP-3-deoxy-D-manno-octulosonate. CTP + 3-Deoxy-D-manno-octulosonate <=> Diphosphate + CMP-3-deoxy-D-manno-octulosonate (R03351, EC 2.7.7.38). Catalysed by 3-deoxy-manno-octulosonate cytidylyltransferase (CMP-KDO synthetase): kdsB (ACE193_01650).

Modules complete in this genome
* GDP-Man biosynthesis, Fru-6P => GDP-Man (M01000)
